45067.5 (emmamglass/PATHGENN): Pyrimidine metabolism
Organism: Legionella lansingensis
67 reactions and 41 genes.
The model file names no subsystems; reactions are grouped by the subsystem or pathway that their identifiers have in BiGG, VMH, KEGG or MetaCyc, so a group may be only a fragment of its pathway.
Gene identifiers with a prefix, such as pcay:FRD00_28655, appear to be sequence matches in KEGG and can belong to other species.

- dCMP + H2O => Deoxycytidine + Phosphate in the cytosol. 5'-Nucleotidase (Dcmp) (EC 3.1.3.-, 3.1.3.5), encoded by pcay:FRD00_28655 or mdv:C5Q96_06450 or llg:44548918_00989 or bana:BARAN1_0251.
- H2O + H+ + Deoxycytidine <=> NH3 + Deoxyuridine in the cytosol. Deoxycytidine aminohydrolase (EC 3.5.4.14, 3.5.4.5), encoded by llg:44548918_01071.
- Phosphate + Deoxyuridine <=> Uracil + deoxyribose-1-phosphate in the cytosol. deoxyuridine:orthophosphate 2-deoxy-D-ribosyltransferase (EC 2.4.2.1, 2.4.2.23, 2.4.2.3), encoded by llg:44548918_01099 or llg:44548918_01044.
- Uracil + ribose-5-phosphate <=> Pseudouridine 5'-phosphate + H2O in the cytosol. 5-ribosyluracil 5-phosphate synthetase (EC 3.2.-.-, 4.2.1.70), encoded by llg:44548918_01862.
- Phosphate + Uridine <=> Uracil + Ribose 1-phosphate in the cytosol. Uridine:Phosphate Alpha-D-Ribosyltransferase (EC 2.4.2.2, 2.4.2.3), encoded by llg:44548918_01044.
- Phosphate + Thymidine <=> deoxyribose-1-phosphate + Thymine in the cytosol. Thymidine:Phosphate Deoxy-Alpha-D-Ribosyltransferase (EC 2.4.2.2, 2.4.2.4), encoded by llg:44548918_01099.
- H2O + CMP => Cytidine + Phosphate in the cytosol. Cytidine-5'-Monophosphate Phosphohydrolase (EC 3.1.3.5, 3.1.3.91), encoded by pcay:FRD00_28655 or mdv:C5Q96_06450 or llg:44548918_00989 or bana:BARAN1_0251.
- H2O + H+ + Cytidine <=> NH3 + Uridine in the cytosol. Cytidine Deaminase (EC 3.5.4.5), encoded by llg:44548918_01071.
- ITP + Uridine <=> H+ + IDP + UMP in the cytosol. ITP:uridine 5'-phosphotransferase (EC 2.7.1.48), encoded by llg:44548918_00612 or llg:44548918_01891.
- ITP + Cytidine <=> CMP + H+ + IDP in the cytosol. ITP:cytidine 5'-phosphotransferase (EC 2.7.1.48), encoded by llg:44548918_00612 or llg:44548918_01891.
- H2O + UMP => Uridine + Phosphate in the cytosol. Rxnqt-4150 (EC 3.1.3.5), encoded by pcay:FRD00_28655 or mdv:C5Q96_06450 or llg:44548918_00989 or bana:BARAN1_0251.
- Uridine + dUTP <=> H+ + UMP + dUDP in the cytosol. dUTP:uridine 5'-phosphotransferase (EC 2.7.1.48), encoded by llg:44548918_00612 or llg:44548918_01891.
- dGTP + Uridine <=> H+ + UMP + dGDP in the cytosol. dGTP:uridine 5'-phosphotransferase (EC 2.7.1.48), encoded by llg:44548918_00612 or llg:44548918_01891.
- GTP + Uridine <=> GDP + H+ + UMP in the cytosol. GTP:uridine 5'-phosphotransferase (EC 2.7.1.48), encoded by llg:44548918_00612 or llg:44548918_01891.
- UTP + Uridine <=> UDP + H+ + UMP in the cytosol. UTP:uridine 5'-phosphotransferase (EC 2.7.1.48), encoded by llg:44548918_00612 or llg:44548918_01891.
- Uridine + dCTP <=> H+ + UMP + dCDP in the cytosol. dCTP:uridine 5'-phosphotransferase (EC 2.7.1.48), encoded by llg:44548918_00612 or llg:44548918_01891.
- Uridine + TTP <=> H+ + UMP + dTDP in the cytosol. dTTP:uridine 5'-phosphotransferase (EC 2.7.1.48), encoded by llg:44548918_00612 or llg:44548918_01891.
- ATP + Uridine <=> ADP + H+ + UMP in the cytosol. ATP:uridine 5'-phosphotransferase (EC 2.7.1.48), encoded by llg:44548918_00612 or llg:44548918_01891.
- dATP + Uridine <=> H+ + UMP + dADP in the cytosol. dATP:uridine 5'-phosphotransferase (EC 2.7.1.48), encoded by llg:44548918_00612 or llg:44548918_01891.
- ATP + H+ + UMP <=> ADP + UDP in the cytosol. Ump Kinase (EC 2.7.4.14, 2.7.4.22, 2.7.4.4), encoded by llg:44548918_01285 or llg:44548918_01048.
- dATP + Cytidine <=> CMP + H+ + dADP in the cytosol. dATP:cytidine 5'-phosphotransferase (EC 2.7.1.48), encoded by llg:44548918_00612 or llg:44548918_01891.
- dTDP + ATP <=> TTP + ADP in the cytosol. Dtdp Phosphotransferase (EC 2.7.4.6), encoded by llg:44548918_01525.
- TTP + Cytidine <=> CMP + H+ + dTDP in the cytosol. dTTP:cytidine 5'-phosphotransferase (EC 2.7.1.48), encoded by llg:44548918_00612 or llg:44548918_01891.
- dTDP + H2O => Phosphate + 2 H+ + dTMP in the cytosol. Dtdp Phosphohydrolase (EC 3.6.1.5, 3.6.1.6), encoded by lpo:LPO_1060.
- dTMP + H2O => Thymidine + Phosphate in the cytosol. 5'-nucleotidase (dTMP) (EC 3.1.3.35, 3.1.3.5), encoded by pcay:FRD00_28655 or mdv:C5Q96_06450 or llg:44548918_00989 or bana:BARAN1_0251.
- ATP + H+ + dTMP <=> ADP + dTDP in the cytosol. Thymidylate Kinase (EC 2.7.4.12, 2.7.4.13, 2.7.4.9), encoded by llg:44548918_01354.
- H2O + TTP => Phosphate + H+ + dTDP in the cytosol. NUCLEOSIDE-TRIPHOSPHATASE-RXN (EC 3.6.1.15, 3.6.1.39, 3.6.1.5), encoded by lpo:LPO_1060.
- dCDP + ATP <=> ADP + dCTP in the cytosol. Dcdp Phosphotransferase (EC 2.7.4.6), encoded by llg:44548918_01525.
- dCTP + H2O + H+ <=> dUTP + NH3 in the cytosol. Dctp Deaminase (EC 3.5.4.13), encoded by llg:44548918_02613.
- dUDP + ATP <=> ADP + dUTP in the cytosol. Dudp Phosphotransferase (EC 2.7.4.6), encoded by llg:44548918_01525.
- H2O + dUTP => PPi + 2 H+ + dUMP in the cytosol. Dutp Pyrophosphatase (EC 3.6.1.19, 3.6.1.23), encoded by llg:44548918_00389 or llg:44548918_00394 or cst:CLOST_0588.
- dUMP + H2O => Deoxyuridine + Phosphate in the cytosol. 5'-Nucleotidase (Dump) (EC 3.1.3.5), encoded by pcay:FRD00_28655 or mdv:C5Q96_06450 or llg:44548918_00989 or bana:BARAN1_0251.
- 5-10-Methylenetetrahydrofolate + dUMP => dTMP + Dihydrofolate in the cytosol. 5,10-Methylenetetrahydrofolate:dUMP C-methyltransferase (EC 2.1.1.45), encoded by llg:44548918_00083.
- ATP + H+ + dUMP <=> ADP + dUDP in the cytosol. ATP:dUMP phosphotransferase (EC 2.7.4.4, 2.7.4.9), encoded by llg:44548918_01354.
- UDP + trdrd <=> H2O + dUDP + trdox in the cytosol. 2'-Deoxyuridine 5'-diphosphate:oxidized-thioredoxin (EC 1.17.4.1), encoded by llg:44548918_00772 or llg:44548918_00773.
- dUTP + Cytidine <=> CMP + H+ + dUDP in the cytosol. dUTP:cytidine 5'-phosphotransferase (EC 2.7.1.48), encoded by llg:44548918_00612 or llg:44548918_01891.
- NADPH + H+ + trdox <=> NADP + trdrd in the cytosol. Thioredoxin Reductase (Nadph) (EC 1.6.4.5, 1.8.1.9), encoded by hdl:HALDL1_09755 or llg:44548918_00779 or ipo:Ilyop_2474 or tfa:BW733_11380 or mcb:Mycch_3965 or tna:CTN_1706.
- CDP + trdrd <=> H2O + dCDP + trdox in the cytosol. 2'-Deoxycytidine diphosphate:oxidized-thioredoxin 2'-oxidoreductase (EC 1.17.4.1), encoded by llg:44548918_00772 or llg:44548918_00773.
- dCTP + Cytidine <=> CMP + H+ + dCDP in the cytosol. dCTP:cytidine 5'-phosphotransferase (EC 2.7.1.48), encoded by llg:44548918_00612 or llg:44548918_01891.
- ATP + H+ + dCMP <=> ADP + dCDP in the cytosol. Cytidylate Kinase (EC 2.7.4.14, 2.7.4.25), encoded by llg:44548918_01048.
- dGTP + Cytidine <=> CMP + H+ + dGDP in the cytosol. dGTP:cytidine 5'-phosphotransferase (EC 2.7.1.48), encoded by llg:44548918_00612 or llg:44548918_01891.
- UTP + Cytidine <=> UDP + CMP + H+ in the cytosol. UTP:cytidine 5'-phosphotransferase (EC 2.7.1.48), encoded by llg:44548918_00612 or llg:44548918_01891.
- ATP + Cytidine <=> ADP + CMP + H+ in the cytosol. ATP:cytidine 5'-phosphotransferase (EC 2.7.1.-, 2.7.1.213, 2.7.1.48), encoded by llg:44548918_00612 or llg:44548918_01891.
- GTP + Cytidine <=> GDP + CMP + H+ in the cytosol. GTP:cytidine 5'-phosphotransferase (EC 2.7.1.-, 2.7.1.48), encoded by llg:44548918_00612 or llg:44548918_01891.
- ATP + UDP <=> ADP + UTP in the cytosol. ATP:UDP phosphotransferase (EC 2.7.4.6), encoded by llg:44548918_01525.
- H2O + CTP + H+ <=> UTP + NH3 in the cytosol. CTP aminohydrolase (EC 3.5.4.13), encoded by llg:44548918_02613.
- H2O + UTP => PPi + 2 H+ + UMP in the cytosol. Uridine triphosphate pyrophosphohydrolase (EC 3.6.1.19, 3.6.1.8), encoded by dja:HY57_07955.
- H2O + ATP + L-Glutamine + UTP => ADP + Phosphate + L-Glutamate + CTP + 2 H+ in the cytosol. CTP synthase (EC 6.3.4.2), encoded by llg:44548918_01534.
- CDP + ATP <=> ADP + CTP in the cytosol. ATP:CDP phosphotransferase (EC 2.7.4.6), encoded by llg:44548918_01525.
- CTP + H2O => PPi + CMP + 2 H+ in the cytosol. Ctp Diphosphohydrolase (Diphosphate-Forming) (EC 3.6.1.-, 3.6.1.65, 3.6.1.8), encoded by dja:HY57_07955.
- H2O + CTP => Phosphate + H+ + CDP in the cytosol. CTP diphosphohydrolase (EC 3.6.1.15, 3.6.1.5), encoded by lpo:LPO_1060.
- H2O + CDP => Phosphate + CMP + 2 H+ in the cytosol. Cdp Phosphohydrolase (EC 3.6.1.5, 3.6.1.6), encoded by lpo:LPO_1060.
- ATP + CMP + H+ <=> ADP + CDP in the cytosol. Cytidylate Kinase (EC 2.7.4.14, 2.7.4.25), encoded by llg:44548918_01048.
- ATP + NH3 + UTP => ADP + Phosphate + CTP + 2 H+ in the cytosol. Utp:Ammonia Ligase (Adp-Forming) (EC 6.3.4.2), encoded by llg:44548918_01534.
- H2O + UTP => Phosphate + UDP + H+ in the cytosol. NUCLEOSIDE-TRIPHOSPHATASE-RXN (EC 3.6.1.15, 3.6.1.39, 3.6.1.5), encoded by lpo:LPO_1060.
- 2'-Deoxy-5-hydroxymethylcytidine-5'-diphosphate + ATP <=> 2'-Deoxy-5-hydroxymethylcytidine-5'-triphosphate + ADP in the cytosol. Atp:2'-Deoxy-5-Hydroxymethylcytidine-5'-Diphosphate Phosphotransferase (EC 2.7.4.6), encoded by llg:44548918_01525.
- H2O + UDP-glucose => 2 H+ + Glucose-1-phosphate + UMP in the cytosol. Udpglucose Pyrophosphohydrolase (EC 3.6.1.45, 3.6.1.8, 3.6.1.9), encoded by dja:HY57_07955.
- Orotidylic acid + H+ => CO2 + UMP in the cytosol. ODCase (EC 4.1.1.23), encoded by llg:44548918_01053.
- H2O + 2 ATP + L-Glutamine + H2CO3 => 2 ADP + Phosphate + L-Glutamate + 2 H+ + Carbamoylphosphate in the cytosol. CARBPSYN-RXN (EC 6.3.5.5), encoded by haxi:HAALTHF_04080n or llg:44548918_00559 or llg:44548918_01992.
- L-Aspartate + Carbamoylphosphate => Phosphate + H+ + N-Carbamoyl-L-aspartate in the cytosol. ASPCARBTRANS-RXN (EC 2.1.3.2), encoded by llg:44548918_02149.
- N-Carbamoyl-L-aspartate + H+ <=> S-Dihydroorotate + H2O in the cytosol. Dihydroorotase (EC 3.5.2.3), encoded by llg:44548918_02621.
- Chinone + S-Dihydroorotate <=> Orotate + Quinol in the cytosol. (S)-dihydroorotate:quinone oxidoreductase (EC 1.3.5.2), encoded by llg:44548918_02047.
- PPi + H+ + Orotidylic acid <=> PRPP + Orotate in the cytosol. OPRT (EC 2.4.2.10), encoded by llg:44548918_00946.
- NAD + S-Dihydroorotate <=> NADH + H+ + Orotate in the cytosol. (S)-Dihydroorotate:Nad+ Oxidoreductase (EC 1.3.1.14, 1.3.3.2), encoded by dpm:FNV33_07795.
- UDP + H2O => UMP + Phosphate + 2 H+ in the cytosol. Udp Phosphohydrolase (EC 3.6.1.5, 3.6.1.6), encoded by lpo:LPO_1060.
- Hydracrylic acid + NADP <=> 3-Oxopropanoate + NADPH + H+ in the cytosol. 3-Hydroxypropionate:Nadp+ Oxidoreductase (EC 1.1.1.-, 1.1.1.298), encoded by llg:44548918_01431.
- H2O + CMP <=> Cytosine + alpha-D-Ribose 5-phosphate in the cytosol. Cytidine-5'-Monophosphate Phosphoribohydrolase (EC 3.2.2.10), encoded by mej:Q7A_599.